A KEGG organism pathway
Organism: Uncinocarpus reesii (Eukaryotes > Fungi > Ascomycetes > Eurotiomycetes)
Derived from the reference map by orthology, which does not show that the pathway is active here.

## Reaction sequence 1
Step 1: Glycine => 5-Aminolevulinate. Succinyl-CoA + Glycine <=> 5-Aminolevulinate + CoA + CO2 (R00830, EC 2.3.1.37). Catalysed by 5-aminolevulinate synthase: UREG_04321.
Step 2: 5-Aminolevulinate => Porphobilinogen. 2 5-Aminolevulinate <=> Porphobilinogen + 2 H2O (R00036, EC 4.2.1.24). Catalysed by porphobilinogen synthase: UREG_05690.
Step 3: Porphobilinogen => Hydroxymethylbilane. 4 Porphobilinogen + H2O <=> Hydroxymethylbilane + 4 Ammonia (R00084, EC 2.5.1.61). Catalysed by hydroxymethylbilane synthase: UREG_05228.
Step 4: Hydroxymethylbilane => Uroporphyrinogen III. Hydroxymethylbilane <=> Uroporphyrinogen III + H2O (R03165, EC 4.2.1.75). Catalysed by uroporphyrinogen-III synthase: UREG_05429.
Step 5: Uroporphyrinogen III => Coproporphyrinogen III. Uroporphyrinogen III <=> Coproporphyrinogen III + 4 CO2 (R03197, EC 4.1.1.37). Catalysed by uroporphyrinogen decarboxylase: UREG_06663.
Step 6: Coproporphyrinogen III => Protoporphyrinogen IX. Coproporphyrinogen III + Oxygen <=> Protoporphyrinogen IX + 2 CO2 + 2 H2O (R03220, EC 1.3.3.3). Catalysed by coproporphyrinogen III oxidase: UREG_03208.
Step 7: Protoporphyrinogen IX => Protoporphyrin. Protoporphyrinogen IX + 3 Oxygen <=> Protoporphyrin + 3 Hydrogen peroxide (R03222, EC 1.3.3.4). Catalysed by protoporphyrinogen/coproporphyrinogen III oxidase: UREG_01049.
Step 8: Protoporphyrin => Heme. Protoporphyrin + Fe2+ <=> Heme + 2 H+ (R00310, EC 4.98.1.1). Catalysed by protoporphyrin/coproporphyrin ferrochelatase: UREG_04243.

## Reaction sequence 2 (genes listed for only part of it)
Step 1: 4-Hydroxybenzoate + all-trans-Polyprenyl diphosphate => 4-Hydroxy-3-polyprenylbenzoate. all-trans-Polyprenyl diphosphate + 4-Hydroxybenzoate <=> 4-Hydroxy-3-polyprenylbenzoate + Diphosphate (R05000, EC 2.5.1.39). Catalysed by 4-hydroxybenzoate polyprenyltransferase: UREG_05656.
Step 2: 4-Hydroxy-3-polyprenylbenzoate => 3,4-Dihydroxy-5-polyprenylbenzoate. 4-Hydroxy-3-polyprenylbenzoate + 2 Reduced [2Fe-2S] ferredoxin + Oxygen + 2 H+ <=> 3,4-Dihydroxy-5-polyprenylbenzoate + 2 Oxidized [2Fe-2S] ferredoxin + H2O (R08770, EC 1.14.15.45). Catalysed by 4-hydroxy-3-polyprenylbenzoate 5-hydroxylase / 2-methoxy-6-polyprenylphenol 4-hydroxylase: UREG_00625.
Step 3: 3,4-Dihydroxy-5-polyprenylbenzoate => 3-Methoxy-4-hydroxy-5-polyprenylbenzoate. 3,4-Dihydroxy-5-polyprenylbenzoate + S-Adenosyl-L-methionine <=> 3-Methoxy-4-hydroxy-5-polyprenylbenzoate + S-Adenosyl-L-homocysteine (R08771, EC 2.1.1.114). Catalysed by polyprenyldihydroxybenzoate methyltransferase / 3-demethylubiquinol 3-O-methyltransferase: UREG_00594.
Step 4: 3-Methoxy-4-hydroxy-5-polyprenylbenzoate => 2-Polyprenyl-6-methoxyphenol. 3-Methoxy-4-hydroxy-5-polyprenylbenzoate <=> 2-Polyprenyl-6-methoxyphenol + CO2 (R08772, EC 4.1.1.130). Catalysed by 4-hydroxy-3-methoxy-5-polyprenylbenzoate decarboxylase: UREG_00480.
Step 5: 2-Polyprenyl-6-methoxyphenol => 2-Methoxy-6-all-trans-polyprenyl-1,4-benzoquinol. 2-Polyprenyl-6-methoxyphenol + 2 Reduced [2Fe-2S] ferredoxin + Oxygen + 2 H+ <=> 2-Methoxy-6-all-trans-polyprenyl-1,4-benzoquinol + 2 Oxidized [2Fe-2S] ferredoxin + H2O (R13426, EC 1.14.15.46). Catalysed by 4-hydroxy-3-polyprenylbenzoate 5-hydroxylase / 2-methoxy-6-polyprenylphenol 4-hydroxylase: UREG_00625.
Step 6: 2-Methoxy-6-all-trans-polyprenyl-1,4-benzoquinol => 5-Methoxy-2-methyl-3-(all-trans-polyprenyl)benzene-1,4-diol. S-Adenosyl-L-methionine + 2-Methoxy-6-all-trans-polyprenyl-1,4-benzoquinol <=> S-Adenosyl-L-homocysteine + 5-Methoxy-2-methyl-3-(all-trans-polyprenyl)benzene-1,4-diol (R09737, EC 2.1.1.201). Catalysed by 2-methoxy-6-polyprenyl-1,4-benzoquinol methylase: UREG_01279.
Step 7: 5-Methoxy-2-methyl-3-(all-trans-polyprenyl)benzene-1,4-diol => 2-Polyprenyl-3-methyl-6-methoxy-1,4-benzoquinone. Reaction R13456. No gene is listed for this step.
Step 8: 2-Polyprenyl-3-methyl-6-methoxy-1,4-benzoquinone => 2-Polyprenyl-3-methyl-5-hydroxy-6-methoxy-1,4-benzoquinone. 2-Polyprenyl-3-methyl-6-methoxy-1,4-benzoquinone + NADH + Oxygen <=> 2-Polyprenyl-3-methyl-5-hydroxy-6-methoxy-1,4-benzoquinone + NAD+ + H2O (R13408, EC 1.14.13.253). Catalysed by 3-demethoxyubiquinone 3-hydroxylase (NADH): UREG_06138.
Step 9: 2-Polyprenyl-3-methyl-5-hydroxy-6-methoxy-1,4-benzoquinone => Ubiquinone. 2-Polyprenyl-3-methyl-5-hydroxy-6-methoxy-1,4-benzoquinone + S-Adenosyl-L-methionine <=> Ubiquinone + S-Adenosyl-L-homocysteine (R08781, EC 2.1.1.64). Catalysed by polyprenyldihydroxybenzoate methyltransferase / 3-demethylubiquinol 3-O-methyltransferase: UREG_00594.

## Reaction sequence 3
Step 1: IMP => N6-(1,2-Dicarboxyethyl)-AMP. GTP + IMP + L-Aspartate <=> GDP + Orthophosphate + N6-(1,2-Dicarboxyethyl)-AMP (R01135, EC 6.3.4.4). Catalysed by adenylosuccinate synthase: UREG_07165.
Step 2: N6-(1,2-Dicarboxyethyl)-AMP => AMP. N6-(1,2-Dicarboxyethyl)-AMP <=> Fumarate + AMP (R01083, EC 4.3.2.2). Catalysed by adenylosuccinate lyase: UREG_05627.
Step 3: AMP => ADP. ATP + AMP <=> 2 ADP (R00127, EC 2.7.4.3). Catalysed by adenylate kinase: UREG_03201; adenylate kinase: UREG_04037. Alternatively: Nucleoside triphosphate + AMP <=> NDP + ADP (R00333, EC 2.7.4.10). Catalysed by nucleoside-triphosphate--adenylate kinase: UREG_06705.
Step 4: ADP => ATP. ATP + NDP <=> ADP + Nucleoside triphosphate (R00331, EC 2.7.4.6). Catalysed by nucleoside-diphosphate kinase: UREG_03878.

## Reaction sequence 4
Step 1: UMP <=> UDP. ATP + UMP <=> ADP + UDP (R00158, EC 2.7.4.14). Catalysed by UMP-CMP kinase: UREG_07786.
Step 2: UDP <=> UTP. ATP + UDP <=> ADP + UTP (R00156, EC 2.7.4.6). Catalysed by nucleoside-diphosphate kinase: UREG_03878.
Step 3: UTP => CTP. ATP + UTP + Ammonia <=> ADP + Orthophosphate + CTP (R00571, EC 6.3.4.2). Catalysed by CTP synthase: UREG_06218. Alternatively: ATP + UTP + L-Glutamine + H2O <=> ADP + Orthophosphate + CTP + L-Glutamate (R00573, EC 6.3.4.2). Catalysed by CTP synthase: UREG_06218.
Step 4: CTP <=> CDP. ATP + CDP <=> ADP + CTP (R00570, EC 2.7.4.6). Catalysed by nucleoside-diphosphate kinase: UREG_03878.

## Reaction sequence 5
Step 1: Pimeloyl-[acyl-carrier protein] => 8-Amino-7-oxononanoate. Pimeloyl-[acyl-carrier protein] + L-Alanine <=> 8-Amino-7-oxononanoate + Acyl-carrier protein + CO2 (R10124, EC 2.3.1.47). Catalysed by 8-amino-7-oxononanoate synthase: UREG_01245.
Step 2: New starting compound: Pimeloyl-CoA => 8-Amino-7-oxononanoate. Pimeloyl-CoA + L-Alanine <=> 8-Amino-7-oxononanoate + CoA + CO2 (R03210, EC 2.3.1.47). Catalysed by 8-amino-7-oxononanoate synthase: UREG_01245.
Step 3: 8-Amino-7-oxononanoate => 7,8-Diaminononanoate. S-Adenosyl-L-methionine + 8-Amino-7-oxononanoate <=> S-Adenosyl-4-methylthio-2-oxobutanoate + 7,8-Diaminononanoate (R03231, EC 2.6.1.62). Catalysed by bifunctional dethiobiotin synthetase / spermidine---8-amino-7-oxononanoate transaminase: UREG_01244.
Step 4: 7,8-Diaminononanoate => Dethiobiotin. ATP + 7,8-Diaminononanoate + CO2 <=> ADP + Orthophosphate + Dethiobiotin (R03182, EC 6.3.3.3). Catalysed by bifunctional dethiobiotin synthetase / spermidine---8-amino-7-oxononanoate transaminase: UREG_01244.
Step 5: Dethiobiotin => Biotin. Dethiobiotin + Sulfur donor + 2 S-Adenosyl-L-methionine + 2 e- + 2 H+ <=> Biotin + 2 L-Methionine + 2 5'-Deoxyadenosine (R01078, EC 2.8.1.6). Catalysed by biotin synthase: UREG_01243.

## Reaction sequence 6
Step 1: Tetrahydrofolate => 5,10-Methylenetetrahydrofolate. 5,10-Methylenetetrahydrofolate + Glycine + H2O <=> Tetrahydrofolate + L-Serine (R00945, EC 2.1.2.1). Catalysed by glycine hydroxymethyltransferase: UREG_00878, UREG_06833.
Step 2: 5,10-Methylenetetrahydrofolate <=> 5,10-Methenyltetrahydrofolate. 5,10-Methylenetetrahydrofolate + NADP+ <=> 5,10-Methenyltetrahydrofolate + NADPH (R01220, EC 1.5.1.5). Catalysed by methylenetetrahydrofolate dehydrogenase (NADP+) / methenyltetrahydrofolate cyclohydrolase / formyltetrahydrofolate synthetase: UREG_07615.
Step 3: 5,10-Methenyltetrahydrofolate <=> 10-Formyltetrahydrofolate. 5,10-Methenyltetrahydrofolate + H2O <=> 10-Formyltetrahydrofolate + H+ (R01655, EC 3.5.4.9). Catalysed by methylenetetrahydrofolate dehydrogenase (NADP+) / methenyltetrahydrofolate cyclohydrolase / formyltetrahydrofolate synthetase: UREG_07615.
Step 4: 10-Formyltetrahydrofolate => Tetrahydrofolate. Tetrahydrofolate + Formate + ATP <=> ADP + Orthophosphate + 10-Formyltetrahydrofolate (R00943, EC 6.3.4.3). Catalysed by methylenetetrahydrofolate dehydrogenase (NADP+) / methenyltetrahydrofolate cyclohydrolase / formyltetrahydrofolate synthetase: UREG_07615.

## Reaction sequence 7
Step 1: L-Glutamate => gamma-L-Glutamyl-L-cysteine. ATP + L-Glutamate + L-Cysteine <=> ADP + Orthophosphate + gamma-L-Glutamyl-L-cysteine (R00894, EC 6.3.2.2). Catalysed by glutamate---cysteine ligase catalytic subunit: UREG_00189; glutamate---cysteine ligase regulatory subunit: UREG_00235.
Step 2: gamma-L-Glutamyl-L-cysteine => Glutathione. ATP + gamma-L-Glutamyl-L-cysteine + Glycine <=> ADP + Orthophosphate + Glutathione (R00497, EC 6.3.2.3). Catalysed by glutathione synthase: UREG_04364.

## Reaction sequence 8
Step 1: Octanoyl-[acp] => [Glycine cleavage system H]-N6-octanoyl-L-lysine. Octanoyl-[acp] + Glycine cleavage system H <=> [Glycine cleavage system H]-N6-octanoyl-L-lysine + Acyl-carrier protein (R12428, EC 2.3.1.181). Catalysed by lipoyl(octanoyl) transferase 2: UREG_00520.
Step 2: [Glycine cleavage system H]-N6-octanoyl-L-lysine => Dihydrolipoylprotein. [Glycine cleavage system H]-N6-octanoyl-L-lysine + [Fe-S] cluster scaffold protein carrying a [4Fe-4S]2+ cluster + 2 S-Adenosyl-L-methionine + 2 Reduced [2Fe-2S] ferredoxin + 8 H+ <=> Dihydrolipoylprotein + [Fe-S] cluster scaffold protein + 2 Hydrogen sulfide + 4 Fe2+ + 2 L-Methionine + 2 5'-Deoxyadenosine + 2 Oxidized [2Fe-2S] ferredoxin (R12424, EC 2.8.1.8). Catalysed by lipoyl synthase: UREG_00501.

## Reaction sequence 9 (genes listed for only part of it)
Step 1: GTP => 2,5-Diamino-6-(5-phospho-D-ribosylamino)pyrimidin-4(3H)-one. GTP + 4 H2O <=> Formate + 2,5-Diamino-6-(5-phospho-D-ribosylamino)pyrimidin-4(3H)-one + 2 Orthophosphate (R00425, EC 3.5.4.25). Catalysed by GTP cyclohydrolase II: UREG_04454.
Step 2: 2,5-Diamino-6-(5-phospho-D-ribosylamino)pyrimidin-4(3H)-one => 2,5-Diamino-6-(5-phospho-D-ribitylamino)pyrimidin-4(3H)-one. 2,5-Diamino-6-(5-phospho-D-ribosylamino)pyrimidin-4(3H)-one + NADH + H+ <=> 2,5-Diamino-6-(5-phospho-D-ribitylamino)pyrimidin-4(3H)-one + NAD+ (R09375, EC 1.1.1.302). Catalysed by 2,5-diamino-6-(ribosylamino)-4(3H)-pyrimidinone 5'-phosphate reductase: UREG_02583. Alternatively: 2,5-Diamino-6-(5-phospho-D-ribosylamino)pyrimidin-4(3H)-one + NADPH + H+ <=> 2,5-Diamino-6-(5-phospho-D-ribitylamino)pyrimidin-4(3H)-one + NADP+ (R09376, EC 1.1.1.302). Catalysed by 2,5-diamino-6-(ribosylamino)-4(3H)-pyrimidinone 5'-phosphate reductase: UREG_02583.
Step 3: 2,5-Diamino-6-(5-phospho-D-ribitylamino)pyrimidin-4(3H)-one => 5-Amino-6-(5'-phospho-D-ribitylamino)uracil. Reaction R09377. No gene is listed for this step.
Step 4: 5-Amino-6-(5'-phospho-D-ribitylamino)uracil => 5-Amino-6-(1-D-ribitylamino)uracil. Reaction R07280. No gene is listed for this step.
Step 5: New starting compound: D-Ribulose 5-phosphate => L-3,4-Dihydroxybutan-2-one 4-phosphate. D-Ribulose 5-phosphate <=> L-3,4-Dihydroxybutan-2-one 4-phosphate + Formate (R07281, EC 4.1.99.12). Catalysed by 3,4-dihydroxy 2-butanone 4-phosphate synthase: UREG_05391.
Step 6: 5-Amino-6-(1-D-ribitylamino)uracil + L-3,4-Dihydroxybutan-2-one 4-phosphate => 6,7-Dimethyl-8-(D-ribityl)lumazine. 5-Amino-6-(1-D-ribitylamino)uracil + L-3,4-Dihydroxybutan-2-one 4-phosphate <=> 6,7-Dimethyl-8-(D-ribityl)lumazine + 2 H2O + Orthophosphate (R04457, EC 2.5.1.78). Catalysed by 6,7-dimethyl-8-ribityllumazine synthase: UREG_07823.
Step 7: 6,7-Dimethyl-8-(D-ribityl)lumazine => Riboflavin. 2 6,7-Dimethyl-8-(D-ribityl)lumazine <=> Riboflavin + 5-Amino-6-(1-D-ribitylamino)uracil (R00066, EC 2.5.1.9). Catalysed by riboflavin synthase: UREG_07322.
Step 8: Riboflavin => FMN. Reaction R00549. No gene is listed for this step.
Step 9: FMN => FAD. ATP + FMN <=> Diphosphate + FAD (R00161, EC 2.7.7.2). Catalysed by FAD synthetase: UREG_00314.

## Reaction sequence 10 (genes listed for only part of it)
Step 1: L-Glutamyl-tRNA(Glu) => (S)-4-Amino-5-oxopentanoate. Reaction R04109. No gene is listed for this step.
Step 2: (S)-4-Amino-5-oxopentanoate => 5-Aminolevulinate. Reaction R02272. No gene is listed for this step.
Step 3: 5-Aminolevulinate => Porphobilinogen. Reaction R00036 (UREG_05690), as in step 2 of reaction sequence 1.
Step 4: Porphobilinogen => Hydroxymethylbilane. Reaction R00084 (UREG_05228), as in step 3 of reaction sequence 1.
Step 5: Hydroxymethylbilane => Uroporphyrinogen III. Reaction R03165 (UREG_05429), as in step 4 of reaction sequence 1.
Step 6: Uroporphyrinogen III => Precorrin 2. 2 S-Adenosyl-L-methionine + Uroporphyrinogen III <=> 2 S-Adenosyl-L-homocysteine + Precorrin 2 (R03194, EC 2.1.1.107). Catalysed by uroporphyrin-III C-methyltransferase: UREG_00507.
Step 7: Precorrin 2 => Sirohydrochlorin. Precorrin 2 + NAD+ <=> Sirohydrochlorin + NADH + H+ (R03947, EC 1.3.1.76). Catalysed by precorrin-2 dehydrogenase / sirohydrochlorin ferrochelatase: UREG_06259.
Step 8: Sirohydrochlorin => Siroheme. Siroheme + 2 H+ <=> Fe2+ + Sirohydrochlorin (R02864, EC 4.99.1.4). Catalysed by precorrin-2 dehydrogenase / sirohydrochlorin ferrochelatase: UREG_06259.

## Reaction sequence 11 (genes listed for only part of it)
Step 1: L-Glutamyl-tRNA(Glu) => (S)-4-Amino-5-oxopentanoate. Reaction R04109. No gene is listed for this step.
Step 2: (S)-4-Amino-5-oxopentanoate => 5-Aminolevulinate. Reaction R02272. No gene is listed for this step.
Step 3: 5-Aminolevulinate => Porphobilinogen. Reaction R00036 (UREG_05690), as in step 2 of reaction sequence 1.
Step 4: Porphobilinogen => Hydroxymethylbilane. Reaction R00084 (UREG_05228), as in step 3 of reaction sequence 1.
Step 5: Hydroxymethylbilane => Uroporphyrinogen III. Reaction R03165 (UREG_05429), as in step 4 of reaction sequence 1.
Step 6: Uroporphyrinogen III => Coproporphyrinogen III. Reaction R03197 (UREG_06663), as in step 5 of reaction sequence 1.
Step 7: Coproporphyrinogen III => Coproporphyrin III. Coproporphyrinogen III + 3 Oxygen <=> Coproporphyrin III + 3 Hydrogen peroxide (R04178, EC 1.3.3.15). Catalysed by protoporphyrinogen/coproporphyrinogen III oxidase: UREG_01049.
Step 8: Coproporphyrin III => Fe-coproporphyrin III. Fe-coproporphyrin III + 2 H+ <=> Coproporphyrin III + Fe2+ (R11329, EC 4.99.1.9). Catalysed by protoporphyrin/coproporphyrin ferrochelatase: UREG_04243.
Step 9: Fe-coproporphyrin III => Heme. Reaction R11522. No gene is listed for this step.

## Reaction sequence 12 (genes listed for only part of it)
Step 1: L-Tryptophan => L-Formylkynurenine. L-Tryptophan + Oxygen <=> L-Formylkynurenine (R00678, EC 1.13.11.52). Catalysed by indoleamine 2,3-dioxygenase: UREG_00231, UREG_02134.
Step 2: L-Formylkynurenine => L-Kynurenine. Reaction R01959. No gene is listed for this step.
Step 3: L-Kynurenine => 3-Hydroxy-L-kynurenine. L-Kynurenine + Oxygen + NADPH + H+ <=> 3-Hydroxy-L-kynurenine + NADP+ + H2O (R01960, EC 1.14.13.9). Catalysed by kynurenine 3-monooxygenase: UREG_02310.
Step 4: 3-Hydroxy-L-kynurenine => 3-Hydroxyanthranilate. 3-Hydroxy-L-kynurenine + H2O <=> 3-Hydroxyanthranilate + L-Alanine (R02668, EC 3.7.1.3). Catalysed by kynureninase: UREG_01602.
Step 5: 3-Hydroxyanthranilate => 2-Amino-3-carboxymuconate semialdehyde. Reaction R02665. No gene is listed for this step.
Step 6: 2-Amino-3-carboxymuconate semialdehyde => Quinolinate. Quinolinate + H2O <=> 2-Amino-3-carboxymuconate semialdehyde (R04293). Non-enzymatic.
Step 7: Quinolinate => Nicotinate D-ribonucleotide. Nicotinate D-ribonucleotide + Diphosphate + CO2 <=> Quinolinate + 5-Phospho-alpha-D-ribose 1-diphosphate (R03348, EC 2.4.2.19). Catalysed by nicotinate-nucleotide pyrophosphorylase (carboxylating): UREG_06953.
Step 8: Nicotinate D-ribonucleotide => Deamino-NAD+. ATP + Nicotinate D-ribonucleotide <=> Diphosphate + Deamino-NAD+ (R03005, EC 2.7.7.1, 2.7.7.18). Catalysed by nicotinamide mononucleotide adenylyltransferase: UREG_01169.
Step 9: Deamino-NAD+ => NAD+. ATP + Deamino-NAD+ + L-Glutamine + H2O <=> AMP + Diphosphate + NAD+ + L-Glutamate (R00257, EC 6.3.5.1). Catalysed by NAD+ synthase (glutamine-hydrolysing): UREG_02914.

## Reaction sequence 13 (genes listed for only part of it)
Step 1: L-Glutamine => Carbamoyl phosphate. 2 ATP + L-Glutamine + HCO3- + H2O <=> 2 ADP + Orthophosphate + L-Glutamate + Carbamoyl phosphate (R00575, EC 6.3.5.5). Catalysed by carbamoyl-phosphate synthase large subunit: UREG_01493; carbamoyl-phosphate synthase small subunit: UREG_04319; carbamoyl-phosphate synthase / aspartate carbamoyltransferase: UREG_04713.
Step 2: Carbamoyl phosphate => N-Carbamoyl-L-aspartate. Carbamoyl phosphate + L-Aspartate <=> Orthophosphate + N-Carbamoyl-L-aspartate (R01397, EC 2.1.3.2). Catalysed by carbamoyl-phosphate synthase / aspartate carbamoyltransferase: UREG_04713.
Step 3: N-Carbamoyl-L-aspartate => (S)-Dihydroorotate. (S)-Dihydroorotate + H2O <=> N-Carbamoyl-L-aspartate (R01993, EC 3.5.2.3). Catalysed by dihydroorotase: UREG_02353.
Step 4: (S)-Dihydroorotate => Orotate. (S)-Dihydroorotate + Quinone <=> Orotate + Hydroquinone (R01868, EC 1.3.5.2). Catalysed by dihydroorotate dehydrogenase: UREG_02237.
Step 5: Orotate + 5-Phospho-alpha-D-ribose 1-diphosphate => Orotidine 5'-phosphate. Orotidine 5'-phosphate + Diphosphate <=> Orotate + 5-Phospho-alpha-D-ribose 1-diphosphate (R01870, EC 2.4.2.10). Catalysed by orotate phosphoribosyltransferase: UREG_02455.
Step 6: Orotidine 5'-phosphate => UMP. Reaction R00965. No gene is listed for this step.

## Reaction sequence 14 (genes listed for only part of it)
Step 1: Glycine + NAD+ => ADP-5-ethyl-4-methylthiazole-2-carboxylate. NAD+ + Glycine + [Protein]-L-cysteine <=> ADP-5-ethyl-4-methylthiazole-2-carboxylate + Nicotinamide + [Protein]-dehydroalanine + 3 H2O (R10685, EC 2.4.2.60). Catalysed by cysteine-dependent adenosine diphosphate thiazole synthase: UREG_01058.
Step 2: ADP-5-ethyl-4-methylthiazole-2-carboxylate => 2-(2-Carboxy-4-methylthiazol-5-yl)ethyl phosphate. Reaction R10711. No gene is listed for this step.
Step 3: New starting compound: Pyridoxal phosphate => 4-Amino-2-methyl-5-(phosphooxymethyl)pyrimidine. Pyridoxal phosphate + L-Histidine <=> 4-Amino-2-methyl-5-(phosphooxymethyl)pyrimidine (R10686). Catalysed by pyrimidine precursor biosynthesis enzyme: UREG_04656.
Step 4: 4-Amino-2-methyl-5-(phosphooxymethyl)pyrimidine => 4-Amino-5-hydroxymethyl-2-methylpyrimidine diphosphate. Reaction R04509. No gene is listed for this step.
Step 5: 4-Amino-5-hydroxymethyl-2-methylpyrimidine diphosphate + 2-(2-Carboxy-4-methylthiazol-5-yl)ethyl phosphate => Thiamin monophosphate. 4-Amino-5-hydroxymethyl-2-methylpyrimidine diphosphate + 2-(2-Carboxy-4-methylthiazol-5-yl)ethyl phosphate <=> Thiamin monophosphate + Diphosphate + CO2 (R10712, EC 2.5.1.3). Catalysed by thiamine-phosphate diphosphorylase / hydroxyethylthiazole kinase: UREG_00763.
Step 6: Thiamin monophosphate => Thiamine. Thiamin monophosphate + H2O <=> Thiamine + Orthophosphate (R02135, EC 3.1.3.1). Catalysed by alkaline phosphatase: UREG_01769.
Step 7: Thiamine => Thiamin diphosphate. ATP + Thiamine <=> AMP + Thiamin diphosphate (R00619, EC 2.7.6.2). Catalysed by thiamine pyrophosphokinase: UREG_06383.

## Reaction sequence 15 (genes listed for only part of it)
Step 1: L-Valine <=> 3-Methyl-2-oxobutanoic acid. L-Valine + 2-Oxoglutarate <=> 3-Methyl-2-oxobutanoic acid + L-Glutamate (R01214, EC 2.6.1.42). Catalysed by branched-chain amino acid aminotransferase: UREG_04466, UREG_05630, UREG_06059.
Step 2: 3-Methyl-2-oxobutanoic acid => 2-Dehydropantoate. 5,10-Methylenetetrahydrofolate + 3-Methyl-2-oxobutanoic acid + H2O <=> Tetrahydrofolate + 2-Dehydropantoate (R01226, EC 2.1.2.11). Catalysed by 3-methyl-2-oxobutanoate hydroxymethyltransferase: UREG_01133.
Step 3: 2-Dehydropantoate => (R)-Pantoate. (R)-Pantoate + NADP+ <=> 2-Dehydropantoate + NADPH + H+ (R02472, EC 1.1.1.169). Catalysed by 2-dehydropantoate 2-reductase: UREG_00478.
Step 4: New starting compound: L-Aspartate => beta-Alanine. Reaction R00489. No gene is listed for this step.
Step 5: (R)-Pantoate + beta-Alanine => Pantothenate. ATP + (R)-Pantoate + beta-Alanine <=> AMP + Diphosphate + Pantothenate (R02473, EC 6.3.2.1). Catalysed by pantoate--beta-alanine ligase: UREG_00673.

## Reaction sequence 16 (genes listed for only part of it)
Step 1: Pantothenate => D-4'-Phosphopantothenate. ATP + Pantothenate <=> ADP + D-4'-Phosphopantothenate (R03018, EC 2.7.1.33). Catalysed by type II pantothenate kinase: UREG_00409.
Step 2: D-4'-Phosphopantothenate => (R)-4'-Phosphopantothenoyl-L-cysteine. ATP + D-4'-Phosphopantothenate + L-Cysteine <=> AMP + Diphosphate + (R)-4'-Phosphopantothenoyl-L-cysteine (R04230, EC 6.3.2.51). Catalysed by phosphopantothenate---cysteine ligase (ATP): UREG_00402.
Step 3: (R)-4'-Phosphopantothenoyl-L-cysteine => Pantetheine 4'-phosphate. (R)-4'-Phosphopantothenoyl-L-cysteine <=> Pantetheine 4'-phosphate + CO2 (R03269, EC 4.1.1.36). Catalysed by phosphopantothenoylcysteine decarboxylase: UREG_05657.
Step 4: Pantetheine 4'-phosphate => Dephospho-CoA. Reaction R03035. No gene is listed for this step.
Step 5: Dephospho-CoA => CoA. ATP + Dephospho-CoA <=> ADP + CoA (R00130, EC 2.7.1.24). Catalysed by dephospho-CoA kinase: UREG_03993.

## Reaction sequence 17 (genes listed for only part of it)
Step 1: GTP => (8S)-3',8-Cyclo-7,8-dihydroguanosine 5'-triphosphate. GTP + S-Adenosyl-L-methionine + Reduced acceptor <=> (8S)-3',8-Cyclo-7,8-dihydroguanosine 5'-triphosphate + 5'-Deoxyadenosine + L-Methionine + Acceptor (R09394, EC 4.1.99.22). Catalysed by GTP 3',8-cyclase: UREG_02899.
Step 2: (8S)-3',8-Cyclo-7,8-dihydroguanosine 5'-triphosphate => Precursor Z. Reaction R11372. No gene is listed for this step.
Step 3: Precursor Z => Molybdopterin. Precursor Z + 2 Thiocarboxy-[sulfur-carrier protein] <=> Molybdopterin + 2 Sulfur-carrier protein (R09395, EC 2.8.1.12). Catalysed by molybdopterin synthase catalytic subunit: UREG_07878.
Step 4: Molybdopterin => Adenylated molybdopterin. ATP + Molybdopterin <=> Diphosphate + Adenylated molybdopterin (R09726, EC 2.7.7.75). Catalysed by gephyrin: UREG_00344.
Step 5: Adenylated molybdopterin => Molybdoenzyme molybdenum cofactor. Adenylated molybdopterin + Molybdate <=> Molybdoenzyme molybdenum cofactor + AMP + H2O (R09735, EC 2.10.1.1). Catalysed by gephyrin: UREG_00344.

## Further reactions
* L-Glutamate => L-Glutamyl-tRNA(Glu). tRNA(Glu) + L-Glutamate + ATP <=> L-Glutamyl-tRNA(Glu) + Diphosphate + AMP (R05578, EC 6.1.1.17). Catalysed by glutamyl-tRNA synthetase: UREG_04815, UREG_07507.
* 3-Ketoglutaryl-[acp] methyl ester => 3-Hydroxyglutaryl-[acp] methyl ester. 3-Ketoglutaryl-[acp] methyl ester + NADPH + H+ <=> 3-Hydroxyglutaryl-[acp] methyl ester + NADP+ (R10116, EC 1.1.1.100). Catalysed by 3-oxoacyl-[acyl-carrier protein] reductase: UREG_07375.
* 3-Ketopimeloyl-[acp] methyl ester => 3-Hydroxypimeloyl-[acp] methyl ester. 3-Ketopimeloyl-[acp] methyl ester + NADPH + H+ <=> 3-Hydroxypimeloyl-[acp] methyl ester + NADP+ (R10120, EC 1.1.1.100). Catalysed by 3-oxoacyl-[acyl-carrier protein] reductase: UREG_07375.
* D-Fructose 6-phosphate => D-Mannose 6-phosphate. D-Mannose 6-phosphate <=> D-Fructose 6-phosphate (R00772, EC 5.3.1.8). Catalysed by mannose-6-phosphate isomerase: UREG_04456.
* D-Mannose 6-phosphate <=> D-Mannose 1-phosphate (R01818, EC 5.4.2.8). Catalysed by phosphomannomutase: UREG_07848.
* D-Mannose 1-phosphate => GDP-mannose. GTP + D-Mannose 1-phosphate <=> Diphosphate + GDP-mannose (R00885, EC 2.7.7.13). Catalysed by mannose-1-phosphate guanylyltransferase: UREG_01231, UREG_05300.
* 6-(Hydroxymethyl)-7,8-dihydropterin => Dihydropteroate. 6-(Hydroxymethyl)-7,8-dihydropterin + 4-Aminobenzoate <=> Dihydropteroate + H2O (R03066, EC 2.5.1.15). Catalysed by 2-amino-4-hydroxy-6-hydroxymethyldihydropteridine diphosphokinase / dihydropteroate synthase: UREG_02157.
* 6-Hydroxymethyl-7,8-dihydropterin diphosphate => Dihydropteroate. 6-Hydroxymethyl-7,8-dihydropterin diphosphate + 4-Aminobenzoate <=> Diphosphate + Dihydropteroate (R03067, EC 2.5.1.15). Catalysed by 2-amino-4-hydroxy-6-hydroxymethyldihydropteridine diphosphokinase / dihydropteroate synthase: UREG_02157.
* Dihydropteroate => Dihydrofolate. ATP + Dihydropteroate + L-Glutamate <=> ADP + Orthophosphate + Dihydrofolate (R02237, EC 6.3.2.12, 6.3.2.17). Catalysed by folylpolyglutamate synthase: UREG_02756, UREG_02908; dihydrofolate synthase: UREG_05543.
* Dihydrofolate <=> Tetrahydrofolate. Tetrahydrofolate + NAD+ <=> Dihydrofolate + NADH + H+ (R00936, EC 1.5.1.3). Catalysed by dihydrofolate reductase: UREG_00769.
* Dihydrofolate <=> Tetrahydrofolate. Tetrahydrofolate + NADP+ <=> Dihydrofolate + NADPH + H+ (R00939, EC 1.5.1.3). Catalysed by dihydrofolate reductase: UREG_00769.
* D-Glucose 1-phosphate => UDP-glucose. UTP + D-Glucose 1-phosphate <=> Diphosphate + UDP-glucose (R00289, EC 2.7.7.9). Catalysed by UTP--glucose-1-phosphate uridylyltransferase: UREG_01688.
* D-Glucuronate => L-Gulonate. L-Gulonate + NADP+ <=> D-Glucuronate + NADPH + H+ (R01481, EC 1.1.1.2). Catalysed by alcohol dehydrogenase (NADP+): UREG_02137, UREG_03469.
* 2-Oxo-3-hydroxy-4-phosphobutanoate <=> O-Phospho-4-hydroxy-L-threonine. O-Phospho-4-hydroxy-L-threonine + 2-Oxoglutarate <=> 2-Oxo-3-hydroxy-4-phosphobutanoate + L-Glutamate (R05085, EC 2.6.1.52). Catalysed by phosphoserine aminotransferase: UREG_03118.
* Pyridoxine phosphate => Pyridoxal phosphate. Pyridoxine phosphate + Oxygen <=> Hydrogen peroxide + Pyridoxal phosphate (R00278, EC 1.4.3.5). Catalysed by pyridoxamine 5'-phosphate oxidase: UREG_00694.
* 3-Aminopropanal => beta-Alanine. 3-Aminopropanal + NAD+ + H2O <=> beta-Alanine + NADH + H+ (R00904, EC 1.2.1.3). Catalysed by aldehyde dehydrogenase (NAD+): UREG_02786, UREG_04597, UREG_04722.
* 8-Amino-7-(carboxyamino)nonanoate => Dethiobiotin. 8-Amino-7-(carboxyamino)nonanoate + ATP <=> Dethiobiotin + ADP + Orthophosphate (R12934, EC 6.3.3.3). Catalysed by bifunctional dethiobiotin synthetase / spermidine---8-amino-7-oxononanoate transaminase: UREG_01244.
* [Lipoyl-carrier protein E2]-N6-octanoyl-L-lysine => Enzyme N6-(dihydrolipoyl)lysine. [Lipoyl-carrier protein E2]-N6-octanoyl-L-lysine + [Fe-S] cluster scaffold protein carrying a [4Fe-4S]2+ cluster + 2 S-Adenosyl-L-methionine + 2 Reduced [2Fe-2S] ferredoxin + 8 H+ <=> Enzyme N6-(dihydrolipoyl)lysine + [Fe-S] cluster scaffold protein + 2 Hydrogen sulfide + 4 Fe2+ + 2 L-Methionine + 2 5'-Deoxyadenosine + 2 Oxidized [2Fe-2S] ferredoxin (R12423, EC 2.8.1.8). Catalysed by lipoyl synthase: UREG_00501.
* D-Ribose 5-phosphate + D-Glyceraldehyde 3-phosphate + L-Glutamine => Pyridoxal phosphate. D-Ribose 5-phosphate + D-Glyceraldehyde 3-phosphate + L-Glutamine <=> Pyridoxal phosphate + L-Glutamate + 3 H2O + Orthophosphate (R10089, EC 4.3.3.6). Catalysed by pyridoxal 5'-phosphate synthase pdxS subunit: UREG_04202; pyridoxal 5'-phosphate synthase pdxT subunit: UREG_00797.
* 7,8-Dihydroneopterin 3'-triphosphate => 7,8-Dihydroneopterin. 7,8-Dihydroneopterin 3'-triphosphate + 3 H2O <=> 7,8-Dihydroneopterin + 3 Orthophosphate (R04620, EC 3.1.3.1). Catalysed by alkaline phosphatase: UREG_01769; alkaline phosphatase D: UREG_03848, UREG_06522, UREG_07266.
* Chorismate => 4-Amino-4-deoxychorismate. Chorismate + L-Glutamine <=> 4-Amino-4-deoxychorismate + L-Glutamate (R01716, EC 2.6.1.85). Catalysed by para-aminobenzoate synthetase: UREG_03054, UREG_07071.
* 4-Amino-4-deoxychorismate => 4-Aminobenzoate. 4-Amino-4-deoxychorismate <=> 4-Aminobenzoate + Pyruvate (R05553, EC 4.1.3.38). Catalysed by 4-amino-4-deoxychorismate lyase: UREG_06125, UREG_06126.
* Phylloquinone => Phylloquinol. Phylloquinone + NADH + H+ <=> Phylloquinol + NAD+ (R03816, EC 1.6.5.2). Catalysed by NAD(P)H dehydrogenase (quinone): UREG_06758.
* Heme => Heme O. Heme + H2O + trans,trans-Farnesyl diphosphate <=> Heme O + Diphosphate (R07411, EC 2.5.1.141). Catalysed by heme o synthase: UREG_02775.
* Heme O => Heme A. Heme O + H2O + 2 Acceptor <=> Heme A + 2 Reduced acceptor (R07412, EC 1.17.99.9). Catalysed by heme a synthase: UREG_01235.
* GTP => 7,8-Dihydroneopterin 3'-triphosphate. GTP + H2O <=> 7,8-Dihydroneopterin 3'-triphosphate + Formate (R00424, EC 3.5.4.16). Catalysed by GTP cyclohydrolase IA: UREG_03910, UREG_05514.
* 4-Methyl-5-(2-phosphooxyethyl)thiazole + 4-Amino-5-hydroxymethyl-2-methylpyrimidine diphosphate => Thiamin monophosphate. 4-Amino-5-hydroxymethyl-2-methylpyrimidine diphosphate + 4-Methyl-5-(2-phosphooxyethyl)thiazole <=> Diphosphate + Thiamin monophosphate (R03223, EC 2.5.1.3). Catalysed by thiamine-phosphate diphosphorylase / hydroxyethylthiazole kinase: UREG_00763.
* Menaquinone => Menaquinol. Menaquinone + H+ + NADH <=> Menaquinol + NAD+ (R02964, EC 1.6.5.2). Catalysed by NAD(P)H dehydrogenase (quinone): UREG_06758.
* NAD+ => NADP+. ATP + NAD+ <=> ADP + NADP+ (R00104, EC 2.7.1.23). Catalysed by NAD+ kinase: UREG_00262, UREG_05008.
* 6-Hydroxymethyl-7,8-dihydropterin diphosphate => N-[(7,8-Dihydropterin-6-yl)methyl]-4-(beta-D-ribofuranosyl)aniline 5'-phosphate. 6-Hydroxymethyl-7,8-dihydropterin diphosphate + 4-(beta-D-Ribofuranosyl)aniline 5'-phosphate <=> N-[(7,8-Dihydropterin-6-yl)methyl]-4-(beta-D-ribofuranosyl)aniline 5'-phosphate + Diphosphate (R10339, EC 2.5.1.105). Catalysed by 7,8-dihydropterin-6-yl-methyl-4-(beta-D-ribofuranosyl)aminobenzene 5'-phosphate synthase: UREG_01601.
* Dihydrofolate <=> Folate. Dihydrofolate + NAD+ <=> Folate + NADH + H+ (R02235, EC 1.5.1.3). Catalysed by dihydrofolate reductase: UREG_00769.
* Folate => Tetrahydrofolate. Tetrahydrofolate + 2 NAD+ <=> Folate + 2 NADH + 2 H+ (R00937, EC 1.5.1.3). Catalysed by dihydrofolate reductase: UREG_00769.
* Tetrahydrofolate <=> THF-L-glutamate. ATP + Tetrahydrofolate + L-Glutamate <=> ADP + Orthophosphate + THF-L-glutamate (R00942, EC 6.3.2.17). Catalysed by folylpolyglutamate synthase: UREG_02756, UREG_02908.
* Folate => Tetrahydrofolate. Tetrahydrofolate + 2 NADP+ <=> Folate + 2 NADPH + 2 H+ (R00940, EC 1.5.1.3). Catalysed by dihydrofolate reductase: UREG_00769.
* Dihydrofolate <=> Folate. Dihydrofolate + NADP+ <=> Folate + NADPH + H+ (R02236, EC 1.5.1.3). Catalysed by dihydrofolate reductase: UREG_00769.
* 5-(2-Hydroxyethyl)-4-methylthiazole => 4-Methyl-5-(2-phosphooxyethyl)thiazole. ATP + 5-(2-Hydroxyethyl)-4-methylthiazole <=> ADP + 4-Methyl-5-(2-phosphooxyethyl)thiazole (R04448, EC 2.7.1.50). Catalysed by thiamine-phosphate diphosphorylase / hydroxyethylthiazole kinase: UREG_00763.
* Enzyme N6-(dihydrolipoyl)lysine <=> Enzyme N6-(lipoyl)lysine. Enzyme N6-(dihydrolipoyl)lysine + NAD+ <=> Enzyme N6-(lipoyl)lysine + NADH + H+ (R07618, EC 1.8.1.4). Catalysed by dihydrolipoyl dehydrogenase: UREG_06178.
* Pyridoxal <=> Pyridoxal phosphate. ATP + Pyridoxal <=> ADP + Pyridoxal phosphate (R00174, EC 2.7.1.35). Catalysed by pyridoxine kinase: UREG_06724.
* L-Methionine => S-Adenosyl-L-methionine. Orthophosphate + Diphosphate + S-Adenosyl-L-methionine <=> ATP + L-Methionine + H2O (R00177, EC 2.5.1.6). Catalysed by S-adenosylmethionine synthetase: UREG_03398.
* Nicotinate => Nicotinate D-ribonucleotide. Nicotinate D-ribonucleotide + Diphosphate + ADP + Orthophosphate <=> Nicotinate + 5-Phospho-alpha-D-ribose 1-diphosphate + ATP + H2O + H+ (R01724, EC 6.3.4.21). Catalysed by nicotinate phosphoribosyltransferase: UREG_02362.
* Pyridoxine <=> Pyridoxine phosphate. ATP + Pyridoxine <=> ADP + Pyridoxine phosphate (R01909, EC 2.7.1.35). Catalysed by pyridoxine kinase: UREG_06724.
* 3-(4-Hydroxyphenyl)pyruvate => Homogentisate. 3-(4-Hydroxyphenyl)pyruvate + Oxygen <=> Homogentisate + CO2 (R02521, EC 1.13.11.27). Catalysed by 4-hydroxyphenylpyruvate dioxygenase: UREG_01236, UREG_05130.
* L-Cysteine => [Enzyme]-S-sulfanylcysteine. [Enzyme]-cysteine + L-Cysteine <=> [Enzyme]-S-sulfanylcysteine + L-Alanine (R07460, EC 2.8.1.7). Catalysed by cysteine desulfurase: UREG_00230.
* Octanoic acid => [Lipoyl-carrier protein E2]-N6-octanoyl-L-lysine. ATP + Octanoic acid + Lipoyl-carrier protein E2 <=> [Lipoyl-carrier protein E2]-N6-octanoyl-L-lysine + AMP + Diphosphate (R12429, EC 6.3.1.20). Catalysed by lipoate---protein ligase: UREG_01935.
* 7,8-Dihydrobiopterin => Tetrahydrobiopterin. Tetrahydrobiopterin + NADP+ <=> 7,8-Dihydrobiopterin + NADPH + H+ (R11765, EC 1.5.1.3). Catalysed by dihydrofolate reductase: UREG_00769.
* THF-polyglutamate <=> THF-polyglutamate. ATP + THF-polyglutamate(n) + L-Glutamate <=> ADP + Orthophosphate + THF-polyglutamate(n+1) (R04241, EC 6.3.2.17). Catalysed by folylpolyglutamate synthase: UREG_02756, UREG_02908.

Name of this pathway: Biosynthesis of cofactors - Uncinocarpus reesii
KEGG pathway ure01240
Class: Pathway map

## Modules complete in this genome
* Ubiquinone biosynthesis, eukaryotes, 4-hydroxybenzoate + polyprenyl-PP => ubiquinone (M00128)
* Adenine ribonucleotide biosynthesis, IMP => ADP,ATP (M00049)
* Pyrimidine ribonucleotide biosynthesis, UMP => UDP/UTP,CDP/CTP (M00052)
* C1-unit interconversion, eukaryotes (M00141)
* Glutathione biosynthesis, glutamate => glutathione (M00118)
* Biotin biosynthesis, pimeloyl-ACP/CoA => biotin (M00123)
* Heme biosynthesis, animals and fungi, glycine => heme (M00868)
* Lipoic acid biosynthesis, eukaryotes, octanoyl-ACP => dihydrolipoyl-H (M00882)
* Pyridoxal phosphate biosynthesis, R5P + glyceraldehyde-3P + glutamine => pyridoxal-P (M00916)
